modelColonErrors (franciscozorrilla/Chalmers-iGEM2018): beta-Alanine metabolism
Organism: an organism or community that the file does not name
8 reactions.

- 3-oxopropanoate + glutamate <=> AKG + beta-alanine in the mitochondria. HMR_4330 (EC 2.6.1.55, 2.6.1.19), no gene assigned.
- acrylyl-CoA + H2O <=> 3-hydroxypropionyl-CoA in the mitochondria. HMR_4735 (EC 4.2.1.17), no gene assigned.
- H2O + O2 + spermidine => 1,3-diaminopropane + 4-aminobutanal + H2O2 in the cytosol. HMR_7991, no gene assigned.
- 1,3-diaminopropane + H2O + O2 => 3-amino-propanal + H2O2 + NH3 in the cytosol. HMR_7992 (EC 1.4.3.6, 1.4.3.21, 1.4.3.22), no gene assigned.
- 3-amino-propanal + H2O + NAD+ => beta-alanine + H+ + NADH in the cytosol. HMR_7993 (EC 1.2.1.3), no gene assigned.
- ATP + beta-alanine + histidine => AMP + carnosine + PPi in the cytosol. HMR_4425 (EC 6.3.2.11), no gene assigned.
- carnosine + H2O => beta-alanine + histidine in the cytosol. HMR_4427 (EC 3.4.13.3, 3.4.13.20), no gene assigned.
- 4-aminobutanal + H2O + NAD+ => 4-aminobutyrate + H+ + NADH in the cytosol. HMR_4689 (EC 1.2.1.3), no gene assigned.